One subsystem of kegg_model (ArnaudBelcour/kegg2bipartitegraph), a genome-scale metabolic model of an organism or community that the file does not name: 105 reactions and 113 genes.

- N1-[(S)-3-amino-3-carboxypropyl]agmatine -> N1-(3-Aminopropyl)agmatine + CO2 in the cytosol. N1-[(S)-3-amino-3-carboxypropyl]agmatine carboxy-lyase, encoded by K27684.
- N1-(3-Aminopropyl)agmatine + H2O -> Spermidine + Urea in the cytosol. N1-aminopropylagmatine amidinohydrolase, encoded by K27683.
- Spermidine + Oxygen + H2O -> 1,3-Diaminopropane + 4-Aminobutyraldehyde + Hydrogen peroxide in the cytosol. spermidine:(acceptor) oxidoreductase, encoded by K00316 or K13366.
- 4-Aminobutyraldehyde + NAD+ + H2O -> 4-Aminobutanoate + NADH + H+ in the cytosol. 4-aminobutanal:NAD+ 1-oxidoreductase;, encoded by K00128 or K00137 or K00149 or K12254 or K14085.
- L-Arginine + 4-Aminobutanoate -> L-Ornithine + 4-Guanidinobutanoate in the cytosol. L-arginine:4-aminobutanoate amidinotransferase, encoded by K00613.
- L-Ornithine -> Putrescine + CO2 in the cytosol. L-ornithine carboxy-lyase (putrescine-forming), encoded by K01581.
- Putrescine + Pyruvate -> 4-Aminobutyraldehyde + L-Alanine in the cytosol. putrescine:pyruvate aminotransferase, encoded by K12256.
- 4-Aminobutyraldehyde + NADP+ + H2O -> 4-Aminobutanoate + NADPH + H+ in the cytosol. 4-aminobutyraldehyde:NAD+ oxidoreductase, encoded by K00128 or K00149 or K14085.
- 4-Aminobutanoate + Acetate -> 4-Acetamidobutanoate + H2O in the cytosol. 4-acetamidobutanoate amidohydrolase, no gene assigned.
- ATP + L-Histidine + 4-Aminobutanoate -> ADP + Orthophosphate + Homocarnosine in the cytosol. L-histidine:4-aminobutanoate ligase (ADP-forming), encoded by K14755.
- Homocarnosine + H2O -> 4-Aminobutanoate + L-Histidine in the cytosol. alpha-aminobutyryl histidine hydrolase, encoded by K05604 or K08660.
- p-Coumaroyl-CoA + Putrescine -> CoA + p-Coumaroylputrescine in the cytosol. 4-coumaroyl-CoA:putrescine N4-coumaroyltransferase, encoded by K14329.
- Feruloyl-CoA + Putrescine -> CoA + Feruloylputrescine in the cytosol. feruloyl-CoA:putrescine feruloyltransferase, encoded by K14329.
- Acetyl-CoA + Putrescine -> CoA + N-Acetylputrescine in the cytosol. acetyl-CoA:putrescine N-acetyltransferase, encoded by K00657.
- N-Acetylputrescine + H2O -> Acetate + Putrescine in the cytosol. N-acetylputrescine acetylhydrolase, no gene assigned.
- S-Adenosylmethioninamine + Putrescine -> 5'-Methylthioadenosine + Spermidine in the cytosol. S-adenosylmethioninamine:putrescine 3-aminopropyltransferase, encoded by K00797 or K24034.
- Spermidine + Oxygen + H2O -> Putrescine + 3-Aminopropanal + Hydrogen peroxide in the cytosol. spermidine:oxygen oxidoreductase (3-aminopropanal-forming), encoded by K13367 or K17839.
- Putrescine + Oxygen + H2O -> 4-Aminobutyraldehyde + Ammonia + Hydrogen peroxide in the cytosol. putrescine:oxygen oxidoreductase (deaminating), encoded by K03343 or K11182.
- ATP + L-Glutamate + Putrescine -> ADP + Orthophosphate + gamma-L-Glutamylputrescine in the cytosol. glutamate putrescine ligase, encoded by K09470.
- gamma-L-Glutamylputrescine + H2O + Oxygen -> gamma-Glutamyl-gamma-aminobutyraldehyde + Ammonia + Hydrogen peroxide in the cytosol. rxn05124, encoded by K09471.
- gamma-Glutamyl-gamma-aminobutyraldehyde + NAD+ + H2O -> 4-(L-gamma-Glutamylamino)butanoate + NADH + H+ in the cytosol. 4-(gamma-L-glutamylamino)butanal:NAD+ oxidoreductase, encoded by K09472.
- 4-(L-gamma-Glutamylamino)butanoate + H2O -> 4-Aminobutanoate + L-Glutamate in the cytosol. 4-(gamma-L-glutamylamino)butanoate amidohydrolase, encoded by K09473.
- ATP + L-Glutamate -> ADP + L-Glutamyl 5-phosphate in the cytosol. ATP:L-glutamate 5-phosphotransferase, encoded by K00931 or K12657.
- gamma-Glutamyl-gamma-aminobutyraldehyde + NADP+ + H2O -> 4-(L-gamma-Glutamylamino)butanoate + NADPH + H+ in the cytosol. 4-(gamma-L-glutamylamino)butanal:NADP+ oxidoreductase, encoded by K09472.
- Putrescine + L-Aspartate 4-semialdehyde + NADPH + H+ -> Carboxyspermidine + H2O + NADP+ in the cytosol. carboxyspermidine:NADP+ oxidoreductase, encoded by K13746.
- Carboxyspermidine -> Spermidine + CO2 in the cytosol. carboxyspermidine carboxy-lyase (spermidine-forming), encoded by K13747.
- Spermidine + Acceptor + H2O -> 1,3-Diaminopropane + 4-Aminobutyraldehyde + Reduced acceptor in the cytosol. spermidine:(acceptor) oxidoreductase, encoded by K00316.
- 1,3-Diaminopropane + L-Aspartate 4-semialdehyde + NADPH + H+ -> Carboxynorspermidine + H2O + NADP+ in the cytosol. carboxynorspermidine:NADP+ oxidoreductase, encoded by K13746.
- Carboxynorspermidine -> Norspermidine + CO2 in the cytosol. carboxynorspermidine carboxy-lyase (norspermidine-forming), encoded by K13747.
- S-Adenosylmethioninamine + Spermidine -> 5'-Methylthioadenosine + Spermine in the cytosol. S-adenosylmethioninamine:spermidine 3-aminopropyltransferase, encoded by K00802.
- Spermine + Oxygen + H2O -> Spermidine + 3-Aminopropanal + Hydrogen peroxide in the cytosol. spermidine:oxygen oxidoreductase (spermidine-forming), encoded by K12259 or K13366 or K13367 or K17839.
- Putrescine + 2-Oxoglutarate -> 4-Aminobutyraldehyde + L-Glutamate in the cytosol. putrescine:2-oxoglutarate aminotransferase, encoded by K09251.
- N-Acetylputrescine + H2O + Oxygen -> N4-Acetylaminobutanal + Ammonia + Hydrogen peroxide in the cytosol. N-acetylputrescine:oxygen oxidoreductase(deaminating)(flavin-containing), encoded by K00274.
- N4-Acetylaminobutanal + NAD+ + H2O -> 4-Acetamidobutanoate + NADH + H+ in the cytosol. N4-acetylaminobutanal:NAD+ oxidoreductase, encoded by K00128 or K00149 or K14085.
- L-Ornithine -> L-Proline + Ammonia in the cytosol. L-ornithine ammonia-lyase (cyclizing; L-proline-forming), encoded by K01750 or K27542.
- L-Proline + Quinone -> (S)-1-Pyrroline-5-carboxylate + Hydroquinone in the cytosol. L-proline:quinone oxidoreductase, encoded by K00318 or K13821.
- L-Proline -> D-Proline in the cytosol. proline racemase, encoded by K01777.
- D-Proline + Oxygen -> 1-Pyrroline-2-carboxylate + Hydrogen peroxide in the cytosol. D-proline:oxygen oxidoreductase, encoded by K00273.
- D-Proline + Acceptor -> 1-Pyrroline-2-carboxylate + Reduced acceptor in the cytosol. D-proline:acceptor oxidoreductase, encoded by K17851.
- L-Proline + NAD+ -> (S)-1-Pyrroline-5-carboxylate + NADH + H+ in the cytosol. L-proline:NAD+ 5-oxidoreductase, encoded by K00286.
- L-Proline + NADP+ -> (S)-1-Pyrroline-5-carboxylate + NADPH + H+ in the cytosol. L-proline:NADP+ 5-oxidoreductase, encoded by K00286.
- L-Proline + 2-Oxoglutarate + Oxygen -> Hydroxyproline + Succinate + CO2 in the cytosol. L-proline,2-oxoglutarate:oxygen oxidoreductase (4-hydroxylating), encoded by K00472.
- Hydroxyproline -> (S)-1-Pyrroline-5-carboxylate + H2O in the cytosol. trans-4-hydroxy-L-proline hydro-lyase, encoded by K23121.
- Hydroxyproline + NAD+ -> L-1-Pyrroline-3-hydroxy-5-carboxylate + NADH + H+ in the cytosol. trans-4-hydroxy-L-proline:NAD+ 5-oxidoreductase, encoded by K00286.
- L-1-Pyrroline-3-hydroxy-5-carboxylate + NADP+ + 2 H2O -> L-erythro-4-Hydroxyglutamate + NADPH + H+ in the cytosol. L-1-pyrroline-3-hydroxy-5-carboxylate:NADP+ oxidoreductase, encoded by K00294 or K13821.
- L-erythro-4-Hydroxyglutamate + NADH + H+ -> L-4-Hydroxyglutamate semialdehyde + NAD+ + H2O in the cytosol. L-erythro-4-hydroxyglutamate:NAD+ oxidoreductase, encoded by K00294 or K13821.
- L-erythro-4-Hydroxyglutamate + 2-Oxoglutarate -> (4R)-4-Hydroxy-2-oxoglutarate + L-Glutamate in the cytosol. L-erythro-4-hydroxyglutamate:2-oxoglutarate aminotransferase, encoded by K00811 or K00812 or K00813 or K11358 or K14454 or K14455.
- (4R)-4-Hydroxy-2-oxoglutarate -> Pyruvate + Glyoxylate in the cytosol. 4-hydroxy-2-oxoglutarate glyoxylate-lyase (pyruvate-forming), encoded by K18123.
- L-Arginine + Pyruvate -> 5-Guanidino-2-oxopentanoate + L-Alanine in the cytosol. L-arginine:pyruvate aminotransferase, encoded by K12252.
- 5-Guanidino-2-oxopentanoate -> 4-Guanidinobutanal + CO2 in the cytosol. 2-oxo-5-guanidinopentanoate carboxy-lyase, encoded by K12253.
- 4-Guanidinobutanal + NAD+ + H2O -> 4-Guanidinobutanoate + NADH + H+ in the cytosol. 4-guanidinobutanal:NAD+ 1-oxidoreductase, encoded by K12254.
- 4-Guanidinobutanoate + H2O -> 4-Aminobutanoate + Urea in the cytosol. 4-guanidinobutanoate amidinohydrolase, encoded by K12255 or K27001.
- D-Aspartate + (4R)-4-Hydroxy-2-oxoglutarate -> Oxaloacetate + L-erythro-4-Hydroxyglutamate in the cytosol. D-aspartate:2-oxoglutarate aminotransferase, encoded by K00824.
- L-1-Pyrroline-3-hydroxy-5-carboxylate + H2O -> L-4-Hydroxyglutamate semialdehyde in the cytosol. L-1-Pyrroline-3-hydroxy-5-carboxylate spontaneous conversion to L-4-Hydroxyglutamate semialdehyde, mitochondrial, no gene assigned.
- L-1-Pyrroline-3-hydroxy-5-carboxylate + NAD+ + 2 H2O -> L-erythro-4-Hydroxyglutamate + NADH + H+ in the cytosol. L-1-pyrroline-3-hydroxy-5-carboxylate:NAD+ oxidoreductase, encoded by K00294 or K13821.
- Hydroxyproline + NADP+ -> L-1-Pyrroline-3-hydroxy-5-carboxylate + NADPH + H+ in the cytosol. trans-4-hydroxy-L-proline:NADP+ 5-oxidoreductase, encoded by K00286.
- Hydroxyproline + Quinone -> L-1-Pyrroline-3-hydroxy-5-carboxylate + Hydroquinone in the cytosol. trans-4-hydroxy-L-proline:quinone oxidoreductase, encoded by K11394.
- L-Proline + NAD+ -> 1-Pyrroline-2-carboxylate + NADH + H+ in the cytosol. L-proline:NAD+ 2-oxidoreductase, encoded by K19742 or K19743.
- L-Proline + NADP+ -> 1-Pyrroline-2-carboxylate + NADPH + H+ in the cytosol. L-proline:NADP+ 2-oxidoreductase, encoded by K19742 or K19743.
- L-Ornithine + 2-Oxoglutarate -> L-Glutamate 5-semialdehyde + L-Glutamate in the cytosol. L-ornithine:2-oxo-acid aminotransferase, encoded by K00819.
- L-Glutamate 5-semialdehyde -> (S)-1-Pyrroline-5-carboxylate + H2O in the cytosol. L-glutamate 5-semialdehyde dehydratase (spontaneous), no gene assigned.
- L-Glutamate 5-semialdehyde + NAD+ + H2O -> L-Glutamate + NADH + H+ in the cytosol. L-glutamate gamma-semialdehyde:NAD+ oxidoreductase, encoded by K00294 or K13821.
- Acetyl-CoA + L-Glutamate 5-semialdehyde -> CoA + N-Acetyl-L-glutamate 5-semialdehyde in the cytosol. acetyl-CoA:L-glutamate-5-semialdehyde N-acetyltransferase, encoded by K22842.
- L-Glutamate 5-semialdehyde + Orthophosphate + NADP+ -> L-Glutamyl 5-phosphate + NADPH + H+ in the cytosol. L-glutamate-5-semialdehyde:NADP+ 5-oxidoreductase (phosphorylating), encoded by K00147 or K12657.
- L-Glutamate 5-semialdehyde + NADP+ + H2O -> L-Glutamate + NADPH + H+ in the cytosol. R13148, encoded by K00294 or K13821.
- Octopine + H2O + Acceptor -> L-Arginine + Pyruvate + Reduced acceptor in the cytosol. R12707, encoded by K24954 or K24955.
- L-Arginine + Oxygen -> 4-Guanidinobutanamide + CO2 + H2O in the cytosol. L-arginine:oxygen 2-oxidoreductase (decarboxylating), no gene assigned.
- 4-Guanidinobutanamide + H2O -> 4-Guanidinobutanoate + Ammonia in the cytosol. 4-guanidinobutanamide amidohydrolase, encoded by K01426.
- L-Arginine + Glycine -> L-Ornithine + Guanidinoacetate in the cytosol. L-arginine:glycine amidinotransferase, encoded by K00613.
- ATP + Guanidinoacetate -> ADP + Phosphoguanidinoacetate in the cytosol. ATP:guanidoacetate N-phosphotransferase, no gene assigned.
- S-Adenosyl-L-methionine + Guanidinoacetate -> S-Adenosyl-L-homocysteine + Creatine in the cytosol. S-adenosyl-L-methionine:guanidinoacetate N-methyltransferase, encoded by K00542.
- ATP + Creatine -> ADP + Phosphocreatine in the cytosol. ATP:creatine N-phosphotransferase, encoded by K00933 or K27382.
- Phosphocreatine -> Creatinine + Orthophosphate in the cytosol. rxn05129, no gene assigned.
- Creatinine + H2O -> Creatine in the cytosol. creatinine amidohydrolase, encoded by K01470.
- Creatine + H2O -> Sarcosine + Urea in the cytosol. creatine amidinohydrolase, encoded by K08688.
- Creatinine + H2O -> N-Methylhydantoin + Ammonia in the cytosol. creatinine iminohydrolase, encoded by K01485 or K03365.
- ATP + N-Methylhydantoin + 2 H2O -> ADP + Orthophosphate + N-Carbamoylsarcosine in the cytosol. N-methylimidazolidine-2,4-dione amidohydrolase (ATP-hydrolysing), encoded by K01473 or K01474.
- N-Carbamoylsarcosine + H2O -> Sarcosine + CO2 + Ammonia in the cytosol. N-carbamoylsarcosine amidohydrolase, encoded by K08687.
- L-Arginine + Oxygen + NADPH + H+ -> N(omega)-Hydroxyarginine + NADP+ + H2O in the cytosol. L-arginine,NADPH:oxygen oxidoreductase (N-(omega)-hydroxyarginine-forming), encoded by K13240 or K13241 or K13242 or K13427.
- 2 N(omega)-Hydroxyarginine + Reduced flavodoxin + 2 Oxygen -> 2 L-Citrulline + 2 Nitric oxide + Oxidized flavodoxin + 2 H2O in the cytosol. R11713, encoded by K00491.
- NADPH + 2 N(omega)-Hydroxyarginine + 2 Oxygen + H+ -> NADP+ + 2 Nitric oxide + 2 L-Citrulline + 2 H2O in the cytosol. N-(omega)-hydroxyarginine,NADPH:oxygen oxidoreductase (nitric-oxide-forming), encoded by K13240 or K13241 or K13242 or K13427.
- L-Arginine + H2O + Oxygen -> 5-Guanidino-2-oxopentanoate + Ammonia + Hydrogen peroxide in the cytosol. L-arginine:oxygen oxidoreductase (deaminating), encoded by K21639.
- L-Arginine + 2 H2O -> L-Ornithine + CO2 + 2 Ammonia in the cytosol. L-arginine aminodihydrolase (L-ornithine-forming), encoded by K27545.
- Succinyl-CoA + L-Arginine -> CoA + N2-Succinyl-L-arginine in the cytosol. succinyl-CoA:L-arginine N2-succinyltransferase, encoded by K00673.
- N2-Succinyl-L-arginine + 2 H2O -> N2-Succinyl-L-ornithine + CO2 + 2 Ammonia in the cytosol. N2-succinyl-L-arginine iminohydrolase (decarboxylating), encoded by K01484.
- N2-Succinyl-L-ornithine + 2-Oxoglutarate -> N-Succinyl-L-glutamate 5-semialdehyde + L-Glutamate in the cytosol. N2-succinyl-L-ornithine:2-oxoglutarate 5-aminotransferase, encoded by K00840.
- N-Succinyl-L-glutamate 5-semialdehyde + NAD+ + H2O -> N-Succinyl-L-glutamate + NADH + H+ in the cytosol. N-succinyl-L-glutamate 5-semialdehyde:NAD+ oxidoreductase, encoded by K06447.
- N-Succinyl-L-glutamate + H2O -> L-Glutamate + Succinate in the cytosol. N-succinyl-L-glutamate amidohydrolase, encoded by K05526.
- L-Arginine -> Agmatine + CO2 in the cytosol. L-arginine carboxy-lyase (agmatine-forming), encoded by K01583 or K01584 or K01585 or K02626.
- Agmatine + H2O -> N-Carbamoylputrescine + Ammonia in the cytosol. agmatine iminohydrolase, encoded by K10536.
- N-Carbamoylputrescine + H2O -> Putrescine + CO2 + Ammonia in the cytosol. N-carbamoylputrescine amidohydrolase, encoded by K12251.
- Agmatine + H2O -> Putrescine + Urea in the cytosol. agmatine amidinohydrolase, encoded by K01480.
- L-Arginine + H2O -> L-Ornithine + Urea in the cytosol. L-arginine amidinohydrolase, encoded by K01476.
- 2 L-Arginine + 2 Reduced flavodoxin + 2 Oxygen -> 2 N(omega)-Hydroxyarginine + 2 Oxidized flavodoxin + 2 H2O in the cytosol. R11712, encoded by K00491.
- ATP + L-Arginine -> ADP + L-Arginine phosphate in the cytosol. ATP:L-arginine Nomega-phosphotransferase, encoded by K00934.
- Octopine + NAD+ + H2O -> L-Arginine + Pyruvate + NADH + H+ in the cytosol. N2-(D-1-carboxyethyl)-L-arginine:NAD+ oxidoreductase (L-arginine-forming), encoded by K23233.
- Nopaline + NADP+ + H2O -> L-Arginine + 2-Oxoglutarate + NADPH + H+ in the cytosol. N2-(D-1,3-dicarboxypropyl)-L-arginine:NADP+ oxidoreductase (L-arginine-forming);, encoded by K00296.
- 5-Amino-2-oxopentanoic acid -> 1-Pyrroline-2-carboxylate + H2O in the cytosol. rxn02326, no gene assigned.
- trans-3-Hydroxy-L-proline -> 1-Pyrroline-2-carboxylate + H2O in the cytosol. trans-3-hydroxy-L-proline hydro-lyase (1-pyrroline-2-carboxylate-forming), encoded by K18384 or K22548.
- 5-Aminopentanoate -> D-Proline in the cytosol. 5-Aminopentanoate:lipoate oxidoreductase (cyclizing), encoded by K10793 or K10794 or K21672.
- Nopaline + H2O + Acceptor -> L-Arginine + 2-Oxoglutarate + Reduced acceptor in the cytosol. R12706, encoded by K24952 or K24953.
- S-Adenosyl-L-methionine + H+ -> S-Adenosylmethioninamine + CO2 in the cytosol. S-adenosyl-L-methionine carboxy-lyase [S-adenosyl 3-(methylsulfanyl)propylamine-forming], encoded by K01611.
- N1-[(S)-3-amino-3-carboxypropyl]agmatine + NADP+ + H2O -> Agmatine + L-Aspartate 4-semialdehyde + NADPH + H+ in the cytosol. N1-[(S)-2-aminobutanoate]agmatine:NADP+ oxidoreductase (agmatine-forming), encoded by K27502.
- cis-3-Hydroxy-L-proline -> 1-Pyrroline-2-carboxylate + H2O in the cytosol. cis-3-hydroxy-L-proline hydro-lyase (1-pyrroline-2-carboxylate-forming), encoded by K09123 or K21624.
- Peptide + H2O -> L-Proline + Peptide in the cytosol. rxn05776, encoded by K01259 or K11142.

Genes: K00933, K27382, K23121, K00294, K13821, K06447, K00613, K00318, K13240, K13241, K13242, K13427, K01777, K01426, K01259, K11142, K00128, K00137, K00149, K12254, K14085, K12256, K05604, K08660, K00542, K00316, K13366, K27684, K12253, K01484, K14329, K12259, K13367, K17839, K01470, K18123, K24954, K24955, K00286, K00657, K00273, K13747, K27683, K00797, K24034, K23233, K12252, K00296, K01473, K01474, K01485, K03365, K21639, K08687, K27545, K00840, K03343, K11182, K00802, K10536, K01581, K09470, K12255, K27001, K22842, K11394, K09471, K00491, K13746, K00147, K12657, K14755, K09472, K05526, K01480, K18384, K22548, K17851, K00673, K01750, K27542, K01583, K01584, K01585, K02626, K10793, K10794, K21672, K00811, K00812, K00813, K11358, K14454, K14455, K00819, K01476, K24952, K24953, K09251, K09473, K00274, K00931, K01611, K27502, K00472, K09123, K21624, K12251, K19742, K19743, K08688, K00934, K00824

Subsystem: Arginine and proline metabolism